1D-myo-inositol hexakisphosphate biosynthesis II (mammalian) in Ectocarpus
Subsystem of fwgem Ectocarpus sp6 SP, a genome-scale metabolic model of Ectocarpus. It holds 5 reactions and 8 genes.

- D-myo-inositol (1,4,5)-trisphosphate + ATP => H+ + D-myo-inositol (1,3,4,5)-tetrakisphosphate + ADP in the cytosol. inositol-1,4,5-trisphosphate 3-kinase, encoded by Ecto_sp6_S_contig21_6476_1.
- D-myo-inositol (1,3,4,5)-tetrakisphosphate + H2O => D-myo-inositol (1,3,4)-trisphosphate + phosphate in the cytosol. inositol-1,3,4,5-tetrakisphosphate 5-phosphatase, encoded by (Ecto_sp6_S_contig6_14647_1) or (Ecto_sp6_S_contig3_9101_1) or (Ecto_sp6_S_contig76_16750_1) or (Ecto_sp6_S_contig89_17960_1).
- D-myo-inositol (1,3,4)-trisphosphate + ATP => H+ + D-myo-inositol (1,3,4,6)-tetrakisphosphate + ADP in the cytosol. ATP:1D-myo-inositol-1,3,4-trisphosphate 6-phosphotransferase, encoded by (Ecto_sp6_S_contig54_14029_1) or (Ecto_sp6_S_contig6_14647_1).
- D-myo-inositol (1,3,4,6)-tetrakisphosphate + ATP => H+ + D-myo-inositol 1,3,4,5,6-pentakisphosphate + ADP in the cytosol. ATP:1D-myo-inositol-1,3,4,6-tetrakisphosphate 5-phosphotransferase, encoded by Ecto_sp6_S_contig21_6476_1.
- ATP + D-myo-inositol 1,3,4,5,6-pentakisphosphate => ADP + phytate + H+ in the cytosol. ATP:1D-myo-inositol 1,3,4,5,6-pentakisphosphate 2-phosphotransferase, encoded by (Ecto_sp6_S_contig53_13863_1) or (Ecto_sp6_S_contig44_12350_1).